Cardiolipin Biosynthesis CL(i-14:0/i-16:0/20:0/22:0) (SMP0446991)

Organism: Homo sapiens
Category: Metabolite Pathway / Metabolic

Summary
Cardiolipin (CL) is an important component of the inner mitochondrial membrane where it constitutes about 20% of the total lipid composition. It is essential for the optimal function of numerous enzymes that are involved in mitochondrial energy metabolism (Wikipedia). Cardiolipin biosynthesis occurs mainly in the mitochondria, but there also exists an alternative synthesis route for CDP-diacylglycerol that takes place in the endoplasmic reticulum. This second route may supplement this pathway. All membrane-localized enzymes are coloured dark green in the image. First, dihydroxyacetone phosphate (or glycerone phosphate) from glycolysis is used by the cytosolic enzyme glycerol-3-phosphate dehydrogenase [NAD(+)] to synthesize sn-glycerol 3-phosphate. Second, the mitochondrial outer membrane enzyme glycerol-3-phosphate acyltransferase esterifies an acyl-group to the sn-1 position of sn-glycerol 3-phosphate to form 1-acyl-sn-glycerol 3-phosphate (lysophosphatidic acid or LPA). Third, the enzyme 1-acyl-sn-glycerol-3-phosphate acyltransferase converts LPA into phosphatidic acid (PA or 1,2-diacyl-sn-glycerol 3-phosphate) by esterifying an acyl-group to the sn-2 position of the glycerol backbone. PA is then transferred to the inner mitochondrial membrane to continue cardiolipin synthesis. Fourth, magnesium-dependent phosphatidate cytidylyltransferase catalyzes the conversion of PA into CDP-diacylglycerol. Fifth, CDP-diacylglycerol--glycerol-3-phosphate 3-phosphatidyltransferase synthesizes phosphatidylglycerophosphate (PGP). Sixth, phosphatidylglycerophosphatase and protein-tyrosine phosphatase dephosphorylates PGP to form phosphatidylglycerol (PG). Last, cardiolipin synthase catalyzes the synthesis of cardiolipin by transferring a phosphatidyl group from a second CDP-diacylglycerol to PG. It requires a divalent metal cation cofactor.

References
PMID 16678169, PMID 21173190, PMID 22409430, PMID 16460752, PMID 24549054, PMID 7772607, PMID 14702039, PMID 17974005